P3_G6 (Mvgnu/glyclact): 4 hydroxyphenylacetate catabolism
Organism: an organism or community that the file does not name
7 reactions and 5 genes.
The model file names no subsystems; reactions are grouped by the subsystem or pathway that their identifiers have in BiGG, VMH, KEGG or MetaCyc, so a group may be only a fragment of its pathway.

1. 4 hydroxyphenylacetate 3 monooxygenase nadh, EC 1.14.14.9
   4 Hydroxyphenylacetic acid C8H8O3 + H+ + Nicotinamide adenine dinucleotide - reduced + O2 => 3-4-Dihydroxyphenylacetate + H2O + Nicotinamide adenine dinucleotide  (cytosol)

2. 3 4 dihydroxyphenylacetate 2 3 dioxygenase, EC 1.13.11.15
   3-4-Dihydroxyphenylacetate + O2 => 2-Hydroxy-5-carboxymethylmuconate-Semialdehyde + H+  (cytosol)

3. 4 carboxy 2 hydroxymuconate 6 semialdehyde dehydrogenase, EC 1.1.1.312, 1.2.1.60
   2-Hydroxy-5-carboxymethylmuconate-Semialdehyde + H2O + Nicotinamide adenine dinucleotide => 5-Carboxymethyl-2-hydroxymuconate + 2 H+ + Nicotinamide adenine dinucleotide - reduced  (cytosol)
   Genes: ACHFPADA_02929

4. 5 carboxymethyl 2 hydroxymuconate delta isomerase, EC 5.3.3.10
   5-Carboxymethyl-2-hydroxymuconate => 5-Carboxy-2-oxohept-3-enedioate  (cytosol)

5. 5 carboxy 2 oxohept 3 enedioate decarboxylation
   5-Carboxy-2-oxohept-3-enedioate + H+ => 2-Hydroxyhepta-2-4-dienedioate + CO2  (cytosol)
   Genes: ACHFPADA_00949 or ACHFPADA_01748

6. 2hh24dd hydratase
   2-Hydroxyhepta-2-4-dienedioate + H2O => 4-Hydroxy-2-ketopimelate  (cytosol)
   Genes: ACHFPADA_02931

7. 4h2kpi Lyase, EC 4.1.2.52
   4-Hydroxy-2-ketopimelate => Pyruvate + Succinic semialdehyde  (cytosol)
   Genes: ACHFPADA_02932

Genes: ACHFPADA_02931, ACHFPADA_02932, ACHFPADA_02929, ACHFPADA_00949, ACHFPADA_01748